Calvin-Benson-Bassham cycle in an organism or community that the file does not name
Subsystem of filtered-Reactions.tbl (DriesClose/Validation-PaRMMoSaHN), a genome-scale metabolic model of an organism or community that the file does not name. It holds 23 reactions and 9 genes.

1. D-Fructose-1,6-bisphosphate 1-phosphohydrolase (rxn00549_c0), EC 3.1.3.11
   H2O + D-fructose-1,6-bisphosphate -> Phosphate + D-fructose-6-phosphate  (cytosol)
   Genes: MAHDIM_01905

2. D-Fructose 6-phosphate:D-glyceraldehyde-3-phosphate glycolaldehyde transferase (rxn00785_c0), EC 2.2.1.1
   D-fructose-6-phosphate + Glyceraldehyde3-phosphate <-> D-Xylulose5-phosphate + D-Erythrose4-phosphate  (cytosol)
   Genes: MAHDIM_09155

3. D-Ribulose-5-phosphate 3-epimerase (rxn01116_c0), EC 5.1.3.1
   D-Ribulose5-phosphate <-> D-Xylulose5-phosphate  (cytosol)
   Genes: MAHDIM_11200

4. Sedoheptulose-7-phosphate:D-glyceraldehyde-3-phosphate glycolaldehyde transferase (rxn01200_c0), EC 2.2.1.1
   Glyceraldehyde3-phosphate + Sedoheptulose7-phosphate <-> ribose-5-phosphate + D-Xylulose5-phosphate  (cytosol)
   Genes: MAHDIM_09155

5. D-ribose-5-phosphate aldose-ketose-isomerase (rxn00777_c0), EC 5.3.1.6
   ribose-5-phosphate <-> D-Ribulose5-phosphate  (cytosol)
   Genes: MAHDIM_12650

6. D-ribose-5-phosphate aldose-ketose-isomerase (rxn15114_c0), EC 5.3.1.6
   alpha-D-Ribose 5-phosphate <-> D-Ribulose5-phosphate  (cytosol)
   Genes: MAHDIM_12650

7. sedoheptulose-7-phosphate:D-glyceraldehyde-3-phosphate glycolaldehydetransferase (rxn04443_c0), EC 2.2.1.1
   ribose-5-phosphate + Aminofructose 6-phosphate <-> Sedoheptulose7-phosphate + Iminoerythrose 4-phosphate  (cytosol)
   Genes: MAHDIM_09155

8. D-Sedoheptulose-7-phosphate:thiamin diphosphate glycolaldehydetransferase (rxn04678_c0), EC 2.2.1.1
   TPP + Sedoheptulose7-phosphate <-> ribose-5-phosphate + 2-(1,2-Dihydroxyethyl)-TPP  (cytosol)
   Genes: MAHDIM_09155

9. D-xylulose-5-phosphate:thiamin diphosphate glycolaldehydetransferase (rxn04676_c0), EC 2.2.1.1
   TPP + D-Xylulose5-phosphate <-> Glyceraldehyde3-phosphate + 2-(1,2-Dihydroxyethyl)-TPP  (cytosol)
   Genes: MAHDIM_09155

10. D-glyceraldehyde-3-phosphate aldose-ketose-isomerase (rxn00747_c0), EC 5.3.1.1
   Glyceraldehyde3-phosphate <-> Glycerone-phosphate  (cytosol)
   Genes: MAHDIM_06465

11. D-fructose-1,6-bisphosphate D-glyceraldehyde-3-phosphate-lyase (glycerone-phosphate-forming) (rxn00786_c0), EC 4.1.2.13, 4.1.2.7
   D-fructose-1,6-bisphosphate <-> Glycerone-phosphate + Glyceraldehyde3-phosphate  (cytosol)
   Genes: MAHDIM_11065

12. Sedoheptulose 1,7-bisphosphate D-glyceraldehyde-3-phosphate-lyase (rxn01334_c0), EC 4.1.2.13, 4.1.2.7
   Sedoheptulose 1,7-bisphosphate <-> Glycerone-phosphate + D-Erythrose4-phosphate  (cytosol)
   Genes: MAHDIM_11065

13. D-Fructose 1-phosphate D-glyceraldehyde-3-phosphate-lyase (rxn01870_c0), EC 4.1.2.13, 4.1.2.7
   D-fructose-1-phosphate <-> Glycerone-phosphate + D-Glyceraldehyde  (cytosol)
   Genes: MAHDIM_11065

14. beta-D-fructose-1,6-bisphosphate D-glyceraldehyde-3-phosphate-lyase (glycerone-phosphate-forming) (rxn15116_c0), EC 4.1.2.13, 4.1.2.7
   1,6-di-O-phosphonato-beta-D-fructofuranose <-> Glycerone-phosphate + Glyceraldehyde3-phosphate  (cytosol)
   Genes: MAHDIM_11065

15. Sedoheptulose-7-phosphate:D-glyceraldehyde-3-phosphate glycolaldehyde transferase (rxn15228_c0), EC 2.2.1.1
   Glyceraldehyde3-phosphate + Sedoheptulose7-phosphate <-> D-Xylulose5-phosphate + alpha-D-Ribose 5-phosphate  (cytosol)
   Genes: MAHDIM_09155

16. beta-D-Fructose 6-phosphate:D-glyceraldehyde-3-phosphate glycolaldehyde transferase (rxn15271_c0), EC 2.2.1.1
   Glyceraldehyde3-phosphate + 6-O-phosphonato-beta-D-fructofuranose <-> D-Xylulose5-phosphate + D-Erythrose4-phosphate  (cytosol)
   Genes: MAHDIM_09155

17. sedoheptulose-7-phosphate:D-glyceraldehyde-3-phosphate glycolaldehydetransferase (rxn15630_c0), EC 2.2.1.1
   Aminofructose 6-phosphate + alpha-D-Ribose 5-phosphate <-> Sedoheptulose7-phosphate + Iminoerythrose 4-phosphate  (cytosol)
   Genes: MAHDIM_09155

18. D-Sedoheptulose-7-phosphate:thiamin diphosphate glycolaldehydetransferase (rxn15640_c0), EC 2.2.1.1
   TPP + Sedoheptulose7-phosphate <-> 2-(1,2-Dihydroxyethyl)-TPP + alpha-D-Ribose 5-phosphate  (cytosol)
   Genes: MAHDIM_09155

19. ATP:3-phospho-D-glycerate 1-phosphotransferase (rxn01100_c0), EC 2.7.2.3
   ATP + 3-Phosphoglycerate <-> ADP + 1,3-Bisphospho-D-glycerate  (cytosol)
   Genes: MAHDIM_01840

20. D-Glyceraldehyde-3-phosphate:NADP+ oxidoreductase(phosphorylating) (rxn00782_c0), EC 1.2.1.13
   H+ + NADPH + 1,3-Bisphospho-D-glycerate -> Phosphate + NADP + Glyceraldehyde3-phosphate  (cytosol)
   Genes: MAHDIM_03160 or MAHDIM_12715

21. beta-D-Fructose 1,6-bisphosphate 1-phosphohydrolase (rxn15494_c0), EC 3.1.3.11
   H2O + 1,6-di-O-phosphonato-beta-D-fructofuranose -> Phosphate + 6-O-phosphonato-beta-D-fructofuranose  (cytosol)
   Genes: MAHDIM_01905

22. Fructose-bisphosphatase (rxn33589_c0), EC 3.1.3.11
   H2O + 1,6-di-O-phosphonato-beta-D-fructofuranose -> Phosphate + D-fructose-6-phosphate  (cytosol)
   Genes: MAHDIM_01905

23. Ribulose Phosphate 3 Epimerase (rxn33862_c0), EC 5.1.3.1
   L-ribulose-5-phosphate <-> L-Xylulose 5-phosphate  (cytosol)
   Genes: MAHDIM_11200